Path2Models BMID000000142651: Fatty acid biosynthesis
Organism: Morganella morganii subsp. morganii KT
43 reactions and 15 genes.
The model assigns no subsystems; reactions are grouped by the KEGG pathway of their KEGG reaction, so a group may be only a fragment of its pathway. Arrows are two-way because the pipeline did not curate directions.

- H(+) + NADH(2-) + (2E)-Octadecenoyl-[acp] <=> Octadecanoyl-[acyl-carrier protein] + NAD(+) in the intracellular. R07765 (EC 1.3.1.93), encoded by MU9_2379. KEGG R07765.
- H(+) + NADH(2-) + trans-Hexadec-2-enoyl-[acp] <=> NAD(+) + palmitoyl-[acyl-carrier protein] in the intracellular. Hexadecanoyl-[acyl-carrier protein]:malonyl-CoA C-acyltransferase(decarboxylating, oxoacyl- and enoyl-reducing) (EC 1.3.1.9, 2.3.1.86), encoded by MU9_2379. KEGG R04969.
- CO(2) + 3-Oxostearoyl-[acp] + holo-[acyl-carrier protein] <=> carboxyacetyl-[acyl-carrier protein] + palmitoyl-[acyl-carrier protein] in the intracellular. R07762 (EC 2.3.1.179, 2.3.1.199, 2.3.1.41), encoded by MU9_2726 or MU9_2586. KEGG R07762.
- H(+) + trans-Hexadec-2-enoyl-[acp] + NADPH <=> NADP(+) + palmitoyl-[acyl-carrier protein] in the intracellular. Hexadecanoyl-[acyl-carrier protein:malonyl-CoA C-acyltransferase(decarboxylating, oxoacyl- and enoyl-reducing and thioester-hydrolysing) (EC 1.3.1.10, 2.3.1.85), encoded by MU9_2379. KEGG R04970.
- H(+) + 3-Oxostearoyl-[acp] + NADPH <=> 3-Hydroxyoctadecanoyl-[acp] + NADP(+) in the intracellular. R07763 (EC 1.1.1.100), encoded by MU9_2728 or MU9_2851. KEGG R07763.
- H2O + (2E)-Octadecenoyl-[acp] <=> 3-Hydroxyoctadecanoyl-[acp] in the intracellular. R07764 (EC 4.2.1.134), encoded by MU9_945. KEGG R07764.
- H(+) + 3-oxopalmitoyl-[acyl-carrier protein] + NADPH <=> (3R)-3-Hydroxypalmitoyl-[acyl-carrier protein] + NADP(+) in the intracellular. (3R)-3-Hydroxypalmitoyl-[acyl-carrier-protein]:NADP+ oxidoreductase (EC 1.1.1.100, 2.3.1.85, 2.3.1.86), encoded by MU9_2728 or MU9_2851. KEGG R04543.
- H2O + trans-Hexadec-2-enoyl-[acp] <=> (3R)-3-Hydroxypalmitoyl-[acyl-carrier protein] in the intracellular. (3R)-3-Hydroxypalmitoyl-[acyl-carrier-protein] hydro-lyase (EC 2.3.1.85, 2.3.1.86, 4.2.1.59, 4.2.1.61), encoded by MU9_1566 or MU9_945. KEGG R04544.
- H(+) + 3-Oxotetradecanoyl-[acp] + NADPH <=> (3R)-3-Hydroxytetradecanoyl-[acyl-carrier protein] + NADP(+) in the intracellular. (3R)-3-Hydroxytetradecanoyl-[acyl-carrier-protein]:NADP+ oxidoreductase (EC 1.1.1.100, 2.3.1.85, 2.3.1.86), encoded by MU9_2728 or MU9_2851. KEGG R04566.
- H2O + trans-Tetradec-2-enoyl-[acp] <=> (3R)-3-Hydroxytetradecanoyl-[acyl-carrier protein] in the intracellular. (3R)-3-Hydroxypalmitoyl-[acyl-carrier-protein] hydro-lyase (EC 2.3.1.85, 2.3.1.86, 4.2.1.59, 4.2.1.61), encoded by MU9_1566 or MU9_945. KEGG R04568.
- H(+) + 3-Oxododecanoyl-[acp] + NADPH <=> (R)-3-Hydroxydodecanoyl-[acp] + NADP(+) in the intracellular. (3R)-3-Hydroxydodecanoyl-[acyl-carrier-protein]:NADP+ oxidoreductase (EC 1.1.1.100, 2.3.1.85, 2.3.1.86), encoded by MU9_2728 or MU9_2851. KEGG R04964.
- H2O + trans-Dodec-2-enoyl-[acp] <=> (R)-3-Hydroxydodecanoyl-[acp] in the intracellular. (3R)-3-Hydroxybutanoyl-[acyl-carrier-protein] hydro-lyase (EC 2.3.1.85, 2.3.1.86, 4.2.1.58, 4.2.1.59, 4.2.1.60, 4.2.1.61), encoded by MU9_1566 or MU9_945. KEGG R04965.
- H(+) + 3-Oxodecanoyl-[acp] + NADPH <=> (3R)-3-Hydroxydecanoyl-[acyl-carrier protein] + NADP(+) in the intracellular. (3R)-3-Hydroxydecanoyl-[acyl-carrier-protein]:NADP+ oxidoreductase (EC 1.1.1.100, 2.3.1.85, 2.3.1.86), encoded by MU9_2728 or MU9_2851. KEGG R04534.
- H2O + trans-Dec-2-enoyl-[acp] <=> (3R)-3-Hydroxydecanoyl-[acyl-carrier protein] in the intracellular. (3R)-3-Hydroxybutanoyl-[acyl-carrier-protein] hydro-lyase (EC 2.3.1.85, 2.3.1.86, 4.2.1.58, 4.2.1.59, 4.2.1.60, 4.2.1.61), encoded by MU9_1566 or MU9_945. KEGG R04535.
- H(+) + 3-Oxooctanoyl-[acp] + NADPH <=> (3R)-3-Hydroxyoctanoyl-[acyl-carrier protein] + NADP(+) in the intracellular. (3R)-3-Hydroxyoctanoyl-[acyl-carrier-protein]:NADP+ oxidoreductase (EC 1.1.1.100, 2.3.1.85, 2.3.1.86), encoded by MU9_2728 or MU9_2851. KEGG R04536.
- H2O + trans-Oct-2-enoyl-[acp] <=> (3R)-3-Hydroxyoctanoyl-[acyl-carrier protein] in the intracellular. (3R)-3-Hydroxybutanoyl-[acyl-carrier-protein] hydro-lyase (EC 2.3.1.85, 2.3.1.86, 4.2.1.58, 4.2.1.59, 4.2.1.61), encoded by MU9_1566 or MU9_945. KEGG R04537.
- H(+) + 3-Oxohexanoyl-[acp] + NADPH <=> (R)-3-Hydroxyhexanoyl-[acp] + NADP(+) in the intracellular. (3R)-3-Hydroxyhexanoyl-[acyl-carrier-protein]:NADP+ oxidoreductase (EC 1.1.1.100, 2.3.1.85, 2.3.1.86), encoded by MU9_2728 or MU9_2851. KEGG R04953.
- H2O + trans-Hex-2-enoyl-[acp] <=> (R)-3-Hydroxyhexanoyl-[acp] in the intracellular. (3R)-3-Hydroxybutanoyl-[acyl-carrier-protein] hydro-lyase (EC 2.3.1.85, 2.3.1.86, 4.2.1.58, 4.2.1.59), encoded by MU9_1566 or MU9_945. KEGG R04954.
- H(+) + acetoacetyl-[acyl-carrier protein] + NADPH <=> NADP(+) + (3R)-3-Hydroxybutanoyl-[acyl-carrier protein] in the intracellular. (3R)-3-Hydroxybutanoyl-[acyl-carrier protein]:NADP+ oxidoreductase (EC 1.1.1.100, 2.3.1.85, 2.3.1.86), encoded by MU9_2728 or MU9_2851. KEGG R04533.
- H2O + But-2-enoyl-[acyl-carrier protein] <=> (3R)-3-Hydroxybutanoyl-[acyl-carrier protein] in the intracellular. (3R)-3-Hydroxybutanoyl-[acyl-carrier-protein] hydro-lyase (EC 4.2.1.58, 4.2.1.59), encoded by MU9_1566 or MU9_945. KEGG R04428.
- H(+) + trans-Tetradec-2-enoyl-[acp] + NADPH <=> NADP(+) + myristoyl-[acyl-carrier protein] in the intracellular. Tetradecanoyl-[acyl-carrier protein]:malonyl-CoA C-acyltransferase(decarboxylating, oxoacyl- and enoyl-reducing and thioester-hydrolysing) (EC 1.3.1.10, 2.3.1.85), encoded by MU9_2379. KEGG R04967.
- CO(2) + 3-oxopalmitoyl-[acyl-carrier protein] + holo-[acyl-carrier protein] <=> carboxyacetyl-[acyl-carrier protein] + myristoyl-[acyl-carrier protein] in the intracellular. Tetradecanoyl-[acyl-carrier protein]:malonyl-[acyl-carrier-protein] C-acyltransferase (decarboxylating) (EC 2.3.1.179, 2.3.1.180, 2.3.1.41, 2.3.1.85, 2.3.1.86), encoded by MU9_2726 or MU9_2586. KEGG R04968.
- acetyl-[acyl-carrier protein] + carboxyacetyl-[acyl-carrier protein] <=> acetoacetyl-[acyl-carrier protein] + CO(2) + holo-[acyl-carrier protein] in the intracellular. Acyl-[acyl-carrier-protein]:malonyl-[acyl-carrier-protein] C-acyltransferase (decarboxylating) (EC 2.3.1.179, 2.3.1.180, 2.3.1.41, 2.3.1.85, 2.3.1.86), encoded by MU9_2730 or MU9_2586 or MU9_2726. KEGG R04355.
- CoA + acetyl-[acyl-carrier protein] <=> acetyl-CoA(4-) + holo-[acyl-carrier protein] in the intracellular. acetyl-CoA:[acyl-carrier-protein] S-acetyltransferase (EC 2.3.1.179, 2.3.1.180, 2.3.1.38, 2.3.1.41, 2.3.1.85, 2.3.1.86), encoded by MU9_2730. KEGG R01624.
- CO(2) + 3-Oxotetradecanoyl-[acp] + holo-[acyl-carrier protein] <=> carboxyacetyl-[acyl-carrier protein] + a dodecanoyl-[acp] in the intracellular. dodecanoyl-[acyl-carrier-protein]:malonyl-[acyl-carrier-protein] C-acyltransferase (decarboxylating) (EC 2.3.1.179, 2.3.1.180, 2.3.1.41, 2.3.1.85, 2.3.1.86), encoded by MU9_2726 or MU9_2586. KEGG R04726.
- H(+) + NADH(2-) + trans-Dodec-2-enoyl-[acp] <=> a dodecanoyl-[acp] + NAD(+) in the intracellular. Dodecanoyl-[acyl-carrier protein]:malonyl-CoA C-acyltransferase(decarboxylating, oxoacyl- and enoyl-reducing) (EC 1.3.1.9, 2.3.1.86), encoded by MU9_2379. KEGG R04724.
- H(+) + trans-Dodec-2-enoyl-[acp] + NADPH <=> NADP(+) + a dodecanoyl-[acp] in the intracellular. Dodecanoyl-[acyl-carrier protein]: malonyl-CoA C-acyltransferase(decarboxylating, oxoacyl- and enoyl-reducing and thioester-hydrolysing) (EC 1.3.1.10, 2.3.1.85), encoded by MU9_2379. KEGG R04725.
- H(+) + trans-Dec-2-enoyl-[acp] + NADPH <=> decanoyl-[acyl-carrier protein] + NADP(+) in the intracellular. Decanoyl-[acyl-carrier protein]:malonyl-CoA C-acyltransferase(decarboxylating, oxoacyl- and enoyl-reducing and thioester-hydrolysing) (EC 1.3.1.10, 2.3.1.85), encoded by MU9_2379. KEGG R04962.
- CO(2) + 3-Oxododecanoyl-[acp] + holo-[acyl-carrier protein] <=> decanoyl-[acyl-carrier protein] + carboxyacetyl-[acyl-carrier protein] in the intracellular. Decanoyl-[acyl-carrier protein]:malonyl-[acyl-carrier-protein] C-acyltransferase (decarboxylating) (EC 2.3.1.179, 2.3.1.180, 2.3.1.41, 2.3.1.85, 2.3.1.86), encoded by MU9_2726 or MU9_2586. KEGG R04963.
- H(+) + NADH(2-) + trans-Dec-2-enoyl-[acp] <=> decanoyl-[acyl-carrier protein] + NAD(+) in the intracellular. Decanoyl-[acyl-carrier protein]:malonyl-CoA C-acyltransferase(decarboxylating, oxoacyl- and enoyl-reducing) (EC 1.3.1.9, 2.3.1.86), encoded by MU9_2379. KEGG R04961.
- H(+) + NADH(2-) + trans-Tetradec-2-enoyl-[acp] <=> myristoyl-[acyl-carrier protein] + NAD(+) in the intracellular. Tetradecanoyl-[acyl-carrier protein]:malonyl-CoA C-acyltransferase(decarboxylating, oxoacyl- and enoyl-reducing) (EC 1.3.1.9, 2.3.1.86), encoded by MU9_2379. KEGG R04966.
- H(+) + NADH(2-) + trans-Oct-2-enoyl-[acp] <=> NAD(+) + octanoyl-[acyl-carrier protein] in the intracellular. Octanoyl-[acyl-carrier protein]:malonyl-CoA C-acyltransferase(decarboxylating, oxoacyl- and enoyl-reducing) (EC 1.3.1.9, 2.3.1.86), encoded by MU9_2379. KEGG R04958.
- H(+) + NADH(2-) + trans-Hex-2-enoyl-[acp] <=> Hexanoyl-[acp] + NAD(+) in the intracellular. Hexanoyl-[acyl-carrier protein]:malonyl-CoA C-acyltransferase(decarboxylating, oxoacyl- and enoyl-reducing) (EC 1.3.1.9, 2.3.1.86), encoded by MU9_2379. KEGG R04955.
- CO(2) + 3-Oxooctanoyl-[acp] + holo-[acyl-carrier protein] <=> carboxyacetyl-[acyl-carrier protein] + Hexanoyl-[acp] in the intracellular. hexanoyl-[acyl-carrier protein]:malonyl-[acyl-carrier-protein] C-acyltransferase (decarboxylating) (EC 2.3.1.179, 2.3.1.180, 2.3.1.41, 2.3.1.85, 2.3.1.86), encoded by MU9_2726 or MU9_2586. KEGG R04957.
- H(+) + trans-Hex-2-enoyl-[acp] + NADPH <=> Hexanoyl-[acp] + NADP(+) in the intracellular. Hexanoyl-[acyl-carrier protein]:oxoacyl- and enoyl-reducing and thioester-hydrolysing) (EC 1.3.1.10, 2.3.1.85), encoded by MU9_2379. KEGG R04956.
- H(+) + trans-Oct-2-enoyl-[acp] + NADPH <=> NADP(+) + octanoyl-[acyl-carrier protein] in the intracellular. Octanoyl-[acyl-carrier protein]:malonyl-CoA C-acyltransferase(decarboxylating, oxoacyl- and enoyl-reducing and thioester-hydrolysing) (EC 1.3.1.10, 2.3.1.85), encoded by MU9_2379. KEGG R04959.
- H(+) + But-2-enoyl-[acyl-carrier protein] + NADPH <=> Butyryl-[acp] + NADP(+) in the intracellular. Butyryl-[acyl-carrier protein]:malonyl-CoA C-acyltransferase(decarboxylating, oxoacyl- and enoyl-reducing and thioester-hydrolysing) (EC 1.3.1.10), encoded by MU9_2379. KEGG R04430.
- CO(2) + 3-Oxohexanoyl-[acp] + holo-[acyl-carrier protein] <=> carboxyacetyl-[acyl-carrier protein] + Butyryl-[acp] in the intracellular. butyryl-[acyl-carrier protein]:malonyl-[acyl-carrier-protein] C-acyltransferase (decarboxylating) (EC 2.3.1.179, 2.3.1.180, 2.3.1.41, 2.3.1.85, 2.3.1.86), encoded by MU9_2726 or MU9_2586. KEGG R04952.
- H(+) + NADH(2-) + But-2-enoyl-[acyl-carrier protein] <=> Butyryl-[acp] + NAD(+) in the intracellular. Butyryl-[acyl-carrier protein]:malonyl-CoA C-acyltransferase(decarboxylating, oxoacyl- and enoyl-reducing) (EC 1.3.1.9, 2.3.1.86), encoded by MU9_2379. KEGG R04429.
- CO(2) + 3-Oxodecanoyl-[acp] + holo-[acyl-carrier protein] <=> carboxyacetyl-[acyl-carrier protein] + octanoyl-[acyl-carrier protein] in the intracellular. Octanoyl-[acyl-carrier protein]:malonyl-[acyl-carrier-protein] C-acyltransferase (decarboxylating) (EC 2.3.1.179, 2.3.1.180, 2.3.1.41, 2.3.1.85, 2.3.1.86), encoded by MU9_2726 or MU9_2586. KEGG R04960.
- CoA + carboxyacetyl-[acyl-carrier protein] <=> malonyl-CoA(5-) + holo-[acyl-carrier protein] in the intracellular. Malonyl-CoA:[acyl-carrier-protein] S-malonyltransferase (EC 2.3.1.0, 2.3.1.39, 2.3.1.85, 2.3.1.86), encoded by MU9_2729. KEGG R01626.
- H(+) + malonyl-CoA(5-) + ADP + phosphate <=> acetyl-CoA(4-) + ATP + bicarbonate in the intracellular. Acetyl-CoA:carbon-dioxide ligase (ADP-forming) (EC 6.4.1.2), encoded by MU9_2576 or MU9_3379 or MU9_3380 or MU9_950. KEGG R00742.
- diphosphate(3-) + AMP + palmitoyl-CoA <=> palmitate + CoA + ATP in the intracellular. Palmitate:CoA ligase (AMP-forming) (EC 6.2.1.12, 6.2.1.3), encoded by MU9_2088 or MU9_3071. KEGG R01280.